Folate biosynthesis in Streptomyces griseus subsp. griseus (strain JCM 4626 / NBRC 13350)
Subsystem of Path2Models BMID000000140768, a genome-scale metabolic model of Streptomyces griseus subsp. griseus (strain JCM 4626 / NBRC 13350). It holds 15 reactions and 13 genes.
The model assigns no subsystems; reactions are grouped by the KEGG pathway of their KEGG reaction, so a group may be only a fragment of its pathway. Arrows are two-way because the pipeline did not curate directions.

1. chorismate:L-glutamine aminotransferase (MNXR30623_i), EC 2.6.1.85
   chorismate(2-) + L-glutamine zwitterion <-> 4-amino-4-deoxychorismate(1-) + L-glutamate  (intracellular)
   Genes: SGR_3722 or SGR_5990

2. Tetrahydrofolyl-[Glu](n):L-glutamate gamma-ligase (ADP-forming) (MNXR36005_i), EC 6.3.2.17
   Tetrahydrofolyl-[Glu](n) + ATP + L-glutamate <-> Tetrahydrofolyl-[Glu](n) + ADP + phosphate  (intracellular)
   Genes: SGR_4928

3. Tetrahydrofolate:L-glutamate gamma-ligase (ADP-forming) (MNXR55940_i), EC 6.3.2.17
   ATP + (6S)-5,6,7,8-tetrahydrofolate + L-glutamate <-> a tetrahydrofolate-glutamate + ADP + phosphate  (intracellular)
   Genes: SGR_4928

4. 7,8-dihydropteroate:L-glutamate ligase (ADP-forming) (MNXR32670_i), EC 6.3.2.12, 6.3.2.17
   H(+) + dihydrofolate(2-) + ADP + phosphate <-> ATP + L-glutamate + 7,8-dihydropteroate  (intracellular)
   Genes: SGR_4928

5. 2-amino-4-hydroxy-6-hydroxymethyl-7,8-dihydropteridine-diphosphate:4-aminobenzoate 2-amino-4-hydroxydihydropteridine-6-methenyltransferase (MNXR55231_i), EC 2.5.1.15
   2-Amino-4-hydroxy-6-hydroxymethyl-7,8-dihydropteridine diphosphate + 4-aminobenzoate <-> diphosphate(3-) + 7,8-dihydropteroate  (intracellular)
   Genes: SGR_2384 or SGR_4094

6. 2-amino-4-hydroxy-6-hydroxymethyl-7,8-dihydropteridine:4-aminobenzoate 2-amino-4-hydroxydihydropteridine-6-methenyltransferase (MNXR1587_i), EC 2.5.1.15
   H2O + 7,8-dihydropteroate <-> 4-aminobenzoate + 2-amino-6-(hydroxymethyl)-7,8-dihydropteridin-4-ol  (intracellular)
   Genes: SGR_2384 or SGR_4094

7. ATP:2-amino-4-hydroxy-6-hydroxymethyl-7,8-dihydropteridine 6'-pyrophosphotransferase (MNXR55638_i), EC 2.7.6.3
   H(+) + 2-Amino-4-hydroxy-6-hydroxymethyl-7,8-dihydropteridine diphosphate + AMP <-> ATP + 2-amino-6-(hydroxymethyl)-7,8-dihydropteridin-4-ol  (intracellular)
   Genes: SGR_4091

8. 2-amino-4-hydroxy-6-(D-erythro-1,2,3-trihydroxypropyl)-7,8-dihydropteridine glycolaldehyde-lyase (MNXR1567_i), EC 4.1.2.25
   7,8-dihydroneopterin <-> glycolaldehyde + 2-amino-6-(hydroxymethyl)-7,8-dihydropteridin-4-ol  (intracellular)
   Genes: SGR_4092

9. GTP 8,9-lyase (cyclic pyranopterin monophosphate-forming) (MNXR61132_i), EC 4.1.99.18
   H2O + GTP <-> diphosphate(3-) + cyclic pyranopterin monophosphate hydrate  (intracellular)
   Genes: SGR_4298 or SGR_5674

10. R09395 (MNXR61133_i)
   cyclic pyranopterin monophosphate hydrate + 2 a sulfur acceptor <-> Molybdopterin  (intracellular)
   Genes: SGR_2323

11. 2-Amino-4-hydroxy-6-(erythro-1,2,3-trihydroxypropyl) dihydropteridine triphosphate hydrolase (MNXR59688_i), EC 3.5.4.16
   H(+) + H2O + 7,8-dihydroneopterin 3'-triphosphate(4-) <-> 2,5-Diamino-6-(5'-triphosphoryl-3',4'-trihydroxy-2'-oxopentyl)- amino-4-oxopyrimidine  (intracellular)
   Genes: SGR_4089

12. 2,5-Diaminopyrimidine nucleoside triphosphate mutase (MNXR59765_i), EC 3.5.4.16
   H(+) + triaminopyrimidine triphosphate <-> 2,5-Diamino-6-(5'-triphosphoryl-3',4'-trihydroxy-2'-oxopentyl)- amino-4-oxopyrimidine  (intracellular)
   Genes: SGR_4089

13. GTP 8,9-hydrolase (MNXR59148_i), EC 3.5.4.16
   H(+) + H2O + GTP <-> Formamidopyrimidine nucleoside triphosphate  (intracellular)
   Genes: SGR_4089

14. formamidopyrimidine nucleoside triphosphate amidohydrolase (MNXR59764_i), EC 3.5.4.16
   H2O + Formamidopyrimidine nucleoside triphosphate <-> 2 H(+) + formate + triaminopyrimidine triphosphate  (intracellular)
   Genes: SGR_4089

15. 2-Amino-4-hydroxy-6-(erythro-1,2,3-trihydroxypropyl) dihydropteridine triphosphate phosphohydrolase (alkaline optimum) (MNXR603_i), EC 3.1.3.1
   3 H2O + 7,8-dihydroneopterin 3'-triphosphate(4-) <-> 2 H(+) + 3 phosphate + 7,8-dihydroneopterin  (intracellular)
   Genes: SGR_5228 or SGR_6260

Genes: SGR_3722, SGR_5990, SGR_4928, SGR_2384, SGR_4094, SGR_4091, SGR_4092, SGR_4089, SGR_5228, SGR_6260, SGR_4298, SGR_5674, SGR_2323